Arginine and proline metabolism in Salmonella enterica subsp enterica serovar Kentucky str CVM29188
Subsystem of AGORA2 Salmonella enterica subsp enterica serovar Kentucky str CVM29188, a genome-scale metabolic model of Salmonella enterica subsp enterica serovar Kentucky str CVM29188, version 2.01. It holds 44 reactions and 71 genes.

- 1-Pyrroline-4-hydroxy-2-carboxylate + H2O + H+ <-> 2,5-Dioxopentanoate + Ammonium in the cytosol. 1-Pyrroline-4-hydroxy-2-carboxylate aminohydrolase (decyclizing) (EC 3.5.4.22), encoded by SEKA_RS28055.
- 5-Deoxyadenosine + H2O -> 5-deoxyribose + Adenine in the cytosol. 5-deoxyadenosine nuclosidase, no gene assigned.
- N(2)-acetyl-L-ornithine + 2-Oxoglutarate <-> 2-acetamido-5-oxopentanoate + L-glutamate in the cytosol. acetylornithine transaminase (EC 2.6.1.11), encoded by 439842.1.3903_7.peg.
- ATP + L-glutamate -> ADP + L-Glutamate 5-phosphate in the cytosol. glutamate 5-kinase (EC 2.7.2.11), encoded by 439842.1.4744.peg.
- L-Glutamate 5-phosphate + H+ + NADPH <-> L-Glutamate 5-semialdehyde + NADP+ + phosphate in the cytosol. Glutamate-5-semialdehyde dehydrogenase, reversible (EC 1.2.1.41), encoded by 439842.1.4745.peg.
- N(2)-acetyl-L-ornithine + L-glutamate <-> N-acetyl-L-glutamate(2-) + Ornithine in the cytosol. ornithine transacetylase (EC 2.3.1.35), encoded by 439842.1.3902.peg.
- N-acetyl-L-glutamate(2-) + ATP -> N-acetyl-L-gamma-glutamyl phosphate(3-) + ADP in the cytosol. acetylglutamate kinase (EC 2.7.2.8), encoded by (WP_001068659.1 or SEKA_RS23815) or (WP_001068659.1 or SEKA_RS23815).
- 4-Aminobutanoate + L-arginine <-> 4-Guanidinobutanoate + Ornithine in the cytosol. L-Arginine:glycine amidinotransferase, encoded by SEKA_RS23785 or WP_000130175.1 or SEKA_RS26025 or SEKA_RS16485.
- 4-Guanidinobutanoate + H2O <-> 4-Aminobutanoate + Urea in the cytosol. 4-Guanidinobutanoate amidinohydrolase, encoded by SEKA_RS20130 or WP_001180687.1.
- S-Adenosyl-L-methionine + H+ -> S-Adenosylmethioninamine + CO2 in the cytosol. Adenosylmethionine Decarboxylase (EC 4.1.1.50), encoded by SEKA_RS26815.
- Allophanate + H2O + 3 H+ -> 2 CO2 + 2 Ammonium in the cytosol. allophanate hydrolase (EC 3.5.1.54), encoded by SEKA_RS08320 and SEKA_RS08325.
- 4-Guanidinobutanamide + H2O -> 4-Guanidinobutanoate + Ammonium in the cytosol. amidase (EC 3.5.1.4), encoded by SEKA_RS27565.
- H2O + 2-Phenylacetamide -> Ammonium + phenylacetate in the cytosol. amidase (EC 3.5.1.4), encoded by SEKA_RS27565.
- Acetamide + H2O -> Acetate + Ammonium in the cytosol. amidase (EC 3.5.1.4), encoded by SEKA_RS27565.
- Acrylamide + H2O -> acrylate + Ammonium in the cytosol. amidase (EC 3.5.1.4), encoded by SEKA_RS27565.
- L-arginine + H2O -> L-citrulline + Ammonium in the cytosol. Arginine deiminase (EC 3.5.3.6), encoded by (SEKA_RS25365 or WP_000410846.1) or (WP_000410846.1 or SEKA_RS25365).
- L-arginine + H+ -> agmatinium(2+) + CO2 in the cytosol. arginine decarboxylase (EC 4.1.1.19), encoded by SEKA_RS24615 or SEKA_RS18940 or (WP_001278580.1 or WP_000978689.1).
- agmatinium(2+) + H2O -> Putrescine + Urea in the cytosol. agmatinase (EC 3.5.3.11), encoded by SEKA_RS18900 or WP_000105550.1.
- Putrescine + Spermidine <-> trimethylenediaminium + Homospermidine in the cytosol. Spermidine:putrescine 4-aminobutyltransferase, encoded by SEKA_RS21515 or WP_000197214.1 or SEKA_RS23735.
- 2 Putrescine <-> Homospermidine + Ammonium in the cytosol. Putrescine:putrescine 4-aminobutyltransferase (ammonia-forming), encoded by SEKA_RS23735 or WP_000197214.1 or SEKA_RS21515.
- 2-Oxoglutarate + Putrescine -> 4-Aminobutanal + L-glutamate in the cytosol. Putrescine Transaminase (EC 2.6.1.29), encoded by SEKA_RS19605 or WP_000581214.1.
- L-arginine <-> D-arginine in the cytosol. Arginine racemase, encoded by SEKA_RS23160 or SEKA_RS16085.
- L-arginine + Succinyl-CoA -> CoA + H+ + N2-Succinyl-L-arginine in the cytosol. Arginine succinyltransferase (EC 2.3.1.109), encoded by WP_001263891.1 or SEKA_RS10730.
- 2 H2O + 2 H+ + N2-Succinyl-L-arginine -> CO2 + 2 Ammonium + N2-Succinyl-L-ornithine in the cytosol. Succinylarginine dihydrolase (EC 2.6.1.69), encoded by (SEKA_RS10740 or WP_000123943.1) or (SEKA_RS25365 or WP_000410846.1).
- 2-Oxoglutarate + N2-Succinyl-L-ornithine -> L-glutamate + N2-Succinyl-L-glutamate 5-semialdehyde in the cytosol. Succinylornithine transaminase (EC 2.6.1.81), encoded by SEKA_RS10725.
- H2O + NAD+ + N2-Succinyl-L-glutamate 5-semialdehyde -> 2 H+ + NADH + N2-Succinyl-L-glutamate in the cytosol. Succinylglutamic semialdehyde dehydrogenase (EC 1.2.1.71), encoded by SEKA_RS10735.
- H2O + N2-Succinyl-L-glutamate -> L-glutamate + Succinate in the cytosol. Succinylglutamate desuccinylase (EC 3.5.1.96), encoded by (SEKA_RS10745 or WP_000368440.1) or (WP_000368440.1 or SEKA_RS10745).
- ATP + CO2 + Ammonium <-> ADP + Carbamoyl phosphate + 2 H+ in the cytosol. Carbamate kinase (EC 2.7.2.2), encoded by SEKA_RS25360 or WP_000855339.1 or WP_000428754.1 or SEKA_RS28615.
- N(2)-acetyl-L-ornithine + Carbamoyl phosphate -> N-Acetyl-L-citrulline + phosphate in the cytosol. N-acetylornithine carbamoyltransferase (EC 2.1.3.9), encoded by WP_000083414.1 or WP_000087326.1 or WP_000784291.1 or WP_000593035.1 or SEKA_RS16490 or WP_000098652.1 or SEKA_RS18895.
- creatinine + H2O + H+ <-> N-Methylhydantoin + Ammonium in the cytosol. Creatinine iminohydrolase, encoded by WP_001176284.1 or SEKA_RS12685.
- 2-Oxoglutarate + erythro-4-hydroxy-L-glutamate(1-) -> 4-hydroxy-2-oxoglutarate(2-) + L-glutamate in the cytosol. L-Erythro-4-Hydroxyglutamate:2-Oxoglutarate Aminotransferase (EC 2.6.1.1), encoded by SEKA_RS09520.
- 4-hydroxy-2-oxoglutarate(2-) <-> glyoxylate + Pyruvate in the cytosol. 2-dehydro-3-deoxy-phosphogluconate aldolase (EC 4.1.2.14), encoded by (SEKA_RS13675 and (SEKA_RS22170 or SEKA_RS13675 or SEKA_RS25275)) or (SEKA_RS22170 or SEKA_RS13675 or SEKA_RS25275).
- gamma-glutamyl-gamma-butyraldehyde + H2O + NADP+ <-> gamma-glutamyl-gamma aminobutyric acid + 2 H+ + NADPH in the cytosol. gamma-glutamyl-gamma aminobutyric acid dehydrogenase (EC 1.2.1.-), encoded by SEKA_RS21105 or WP_000799940.1 or WP_001289141.1.
- gamma-glutamyl-gamma-butyraldehyde + H2O + NAD+ <-> gamma-glutamyl-gamma aminobutyric acid + 2 H+ + NADH in the cytosol. Gamma-glutamyl-gamma aminobutyric acid dehydrogenase, NAD (EC 1.2.1.-), encoded by WP_000799940.1 or WP_001289141.1 or SEKA_RS21105.
- S-Adenosyl-L-methionine + [Myeline basic protein] L-arginine <-> S-Adenosyl-L-homocysteine + H+ + [Myeline basic protein] N(omega)-methyl-L-arginine in the cytosol. S-Adenosyl-L-methionine:[myelin-basic-protein]-arginine N-omega methyltransferase, encoded by WP_000095985.1.
- 5-Methylthioadenosine + H2O -> 5-Methylthio-D-ribose + Adenine in the cytosol. methylthioadenosine nucleosidase (EC 3.2.2.16), encoded by SEKA_RS27060 and SEKA_RS27060.
- NADP+ + L-proline <-> 1-Pyrroline-5-carboxylate + 2 H+ + NADPH in the cytosol. L-ProlineNADP+ 5-oxidoreductase (EC 1.5.1.2), encoded by SEKA_RS27915 or WP_000412193.1.
- NAD+ + L-proline -> 1-Pyrroline-5-carboxylate + 2 H+ + NADH in the cytosol. L-ProlineNAD+ 5-Oxidoreductase (EC 1.5.1.2, 1.5.99.8), encoded by WP_000412193.1 or SEKA_RS27915.
- FAD + L-proline -> 1-Pyrroline-5-carboxylate + FADH2 + H+ in the cytosol. Proline Dehydrogenase (EC 1.5.-.-, 1.5.99.8), encoded by SEKA_RS30305 or SEKA_RS05225 or SEKA_RS09855.
- trans-4-hydroxy-L-proline + FAD <-> L-1-Pyrroline-3-hydroxy-5-carboxylate + FADH2 + H+ in the cytosol. Proline dehydrogenase (trans-4-Hydroxy-L-proline) (EC 1.5.99.8), encoded by SEKA_RS30305 or SEKA_RS09855 or SEKA_RS05225.
- Glutathionylspermidine + H2O -> Reduced glutathione + Spermidine in the cytosol. Glutathionylspermidine amidase (EC 3.5.1.78), encoded by SEKA_RS19185.
- ATP + Reduced glutathione + Spermidine -> ADP + Glutathionylspermidine + H+ + phosphate in the cytosol. Glutathionylspermidine synthetase (EC 6.3.1.8), encoded by SEKA_RS19185 or WP_000442833.1.
- Acetyl-CoA + Spermidine -> N(1)-acetylspermidinium(2+) + CoA + H+ in the cytosol. Spermidine acetyltransferase (EC 2.3.1.57), encoded by SEKA_RS11660 or WP_000199997.1.
- Acetyl-CoA + Spermidine -> CoA + H+ + N(8)-acetylspermidinium(2+) in the cytosol. Spermidine acetyltransferase (N8) (EC 2.3.1.57, 2.6.1.29), encoded by WP_000199997.1 or SEKA_RS11660.